Pyruvate metabolism in Staphylococcus aureus A8819
Subsystem of AGORA2 Staphylococcus aureus A8819, a genome-scale metabolic model of Staphylococcus aureus A8819, version 2.01. It holds 22 reactions and 26 genes.

1. aldehyde dehydrogenase (aminoacetaldehyde, nad[c]) (AACGLYDH), EC 1.2.1.3
   Aminoacetaldehyde + Water + Nicotinamide adenine dinucleotide ⇌ Glycine + 2 proton + Nicotinamide adenine dinucleotide - reduced  (cytosol)
   Genes: SMAG_RS15465 or SMAG_RS16680

2. acetoin dehydrogenase (ACTD), EC 1.1.1.5
   (R)-Acetoin + Nicotinamide adenine dinucleotide → Diacetyl + proton + Nicotinamide adenine dinucleotide - reduced  (cytosol)
   Genes: SMAG_RS07435

3. 2-Oxogluterate synthase (AKGS), EC 1.2.4.2, 1.8.1.4, 2.3.1.61
   Carbon dioxide + Nicotinamide adenine dinucleotide - reduced + Succinyl-CoA → 2-Oxoglutarate + Coenzyme A + Nicotinamide adenine dinucleotide  (cytosol)
   Genes: SMAG_RS12165 or SMAG_RS12160

4. alcohol dehydrogenase (glycerol) (ALCD19), EC 1.1.1.1
   D-Glyceraldehyde + proton + Nicotinamide adenine dinucleotide - reduced ⇌ Glycerol + Nicotinamide adenine dinucleotide  (cytosol)
   Genes: SMAG_RS07545 or SMAG_RS15150

5. Dihydroxyacetone phosphotransferase (DHAPT), EC 2.7.1.121
   glycerone + Phosphoenolpyruvate → Dihydroxyacetone phosphate + Pyruvate  (cytosol)
   Genes: SMAG_RS17335 or SMAG_RS17335 or SMAG_RS17330 or SMAG_RS17325

6. D-Lactate Dehydrogenase (LDH_D), EC 1.1.1.28
   D-lactate + Nicotinamide adenine dinucleotide ⇌ proton + Nicotinamide adenine dinucleotide - reduced + Pyruvate  (cytosol)
   Genes: SMAG_RS06600 or SMAG_RS06780

7. pyruvate formate lyase (PFL), EC 2.3.1.54
   Coenzyme A + Pyruvate → Acetyl-CoA + Formate  (cytosol)
   Genes: SMAG_RS07925 or SMAG_RS07930

8. acetaldehyde dehydrogenase (acetylating) (ACALD), EC 1.2.1.10
   Acetaldehyde + Coenzyme A + Nicotinamide adenine dinucleotide ⇌ Acetyl-CoA + proton + Nicotinamide adenine dinucleotide - reduced  (cytosol)
   Genes: SMAG_RS07545

9. Acetyl-CoA:carbon-dioxide ligase (ADP-forming) (ACCOACL), EC 6.4.1.2
   Acetyl-CoA + Carboxybiotin-carboxyl-carrier protein → Holocarboxylase (biotin covalent bound to Lys residue of apoC) + Malonyl-CoA  (cytosol)
   Genes: SMAG_RS10430 and SMAG_RS10425

10. phosphotransacetylase (PTAr), EC 2.3.1.8
   Acetyl-CoA + hydrogenphosphate ⇌ Acetyl phosphate + Coenzyme A  (cytosol)
   Genes: SMAG_RS15060

11. acetate kinase (ACKr), EC 2.7.2.1
   Acetate + ATP ⇌ Acetyl phosphate + ADP  (cytosol)
   Genes: SMAG_RS10485

12. acylphosphatase (2) (ACYP_2), EC 3.6.1.7
   Acetyl phosphate + Water → Acetate + proton + hydrogenphosphate  (cytosol)
   Genes: SMAG_RS12120

13. pyruvate oxidase (POX), EC 1.2.2.2
   Water + Pyruvate + Ubiquinone-8 → Acetate + Carbon dioxide + Ubiquinol-8  (cytosol)
   Genes: SMAG_RS06680 or SMAG_RS06680

14. pyruvate decarboxylase (PYRDC), EC 4.1.1.1
   proton + Pyruvate → Acetaldehyde + Carbon dioxide  (cytosol)
   Genes: SMAG_RS07740

15. Hydroxyacylglutathione Hydrolase (GLYOX), EC 3.1.2.6
   Water + (R)-S-lactoylglutathionate(1-) → Reduced glutathione + proton + D-lactate  (cytosol)
   Genes: SMAG_RS13640

16. D-Lactate dehydrogenase irreversible (D_LACD), EC 1.1.2.4, 1.1.2.5
   2 Ferricytochrome c + D-lactate → 2 Ferrocytochrome C + 2 proton + Pyruvate  (cytosol)
   Genes: SMAG_RS06600 or SMAG_RS06780

17. D-lactate dehydrogenase (LDH_D2), EC 1.1.2.4
   D-lactate + Ubiquinone-8 → Pyruvate + Ubiquinol-8  (cytosol)
   Genes: SMAG_RS06600 or SMAG_RS06780

18. Lactaldehyde Dehydrogenase (LCADi), EC 1.2.1.22
   Water + (S)-lactaldehyde + Nicotinamide adenine dinucleotide → 2 proton + L-lactate + Nicotinamide adenine dinucleotide - reduced  (cytosol)
   Genes: SMAG_RS07640

19. L-Lactate dehydrogenase, irreversible (L_LACD)
   2 Ferricytochrome c + L-lactate → 2 Ferrocytochrome C + 2 proton + Pyruvate  (cytosol)
   Genes: SMAG_RS08000 or SMAG_RS06980

20. L-Lactate dehydrogenase (ubiquinone) (L_LACD2), EC 1.1.2.3
   L-lactate + Ubiquinone-8 → Pyruvate + Ubiquinol-8  (cytosol)
   Genes: SMAG_RS08000 or SMAG_RS06980

21. L-Lactate dehydrogenase (menaquinone) (L_LACD3), EC 1.1.2.3
   L-lactate + Menaquinone 8 → Menaquinol 8 + Pyruvate  (cytosol)
   Genes: SMAG_RS06980 or SMAG_RS08000

22. Malic Enzyme (NADP) (ME2), EC 1.1.1.40
   L-malate + Nicotinamide adenine dinucleotide phosphate → Carbon dioxide + Nicotinamide adenine dinucleotide phosphate - reduced + Pyruvate  (cytosol)
   Genes: SMAG_RS10435

Genes: SMAG_RS15465, SMAG_RS16680, SMAG_RS07545, SMAG_RS10430, SMAG_RS10425, SMAG_RS10485, SMAG_RS07435, SMAG_RS12120, SMAG_RS12165, SMAG_RS12160, SMAG_RS15150, SMAG_RS17335, SMAG_RS17330, SMAG_RS17325, SMAG_RS06600, SMAG_RS06780, SMAG_RS13640, SMAG_RS07640, SMAG_RS08000, SMAG_RS06980, SMAG_RS10435, SMAG_RS07925, SMAG_RS07930, SMAG_RS06680, SMAG_RS15060, SMAG_RS07740